Pflur_iSB1139 (auz107/DS_Lab): Homogentisate Pathway
Organism: an organism or community that the file does not name
8 reactions and 9 genes.

reaction | equation | compartment | EC | gene rule | PMID
putative fumarylacetoacetase__putative fumarylacetoacetate hydrolase family protein | 4-fumaryl-acetoacetate -> acetoacetate + fumarate | cytoplasm | 3.7.1.2 | 1_PFLU1026 or 1_PFLU1951 | -
putative maleylacetoacetate isomerase | 4-maleyl-acetoacetate -> 4-fumaryl-acetoacetate | cytoplasm | 5.2.1.2 | 1_PFLU1027 | -
FolM; dihydromonapterin reductase | dihydro-monapterin + NADPH -> NADP+ + tetrahydromonapterin | cytoplasm | 1.5.1.33 | 1_PFLU5157 | -
putative phenylalanine-4-hydroxylase | L-phenylalanine + O2 + tetrahydromonapterin -> L-tyrosine + pterin-4alpha-carbinolamine | cytoplasm | 1.14.16.1 | 1_PFLU4458 | -
aminotransferase | alpha-ketoglutarate + L-tyrosine <-> L-glutamate + p-hydroxyphenylpyruvate | cytoplasm | 2.6.1.5 | 1_PFLU4460 | -
putative 4-hydroxyphenylpyruvate dioxygenase | O2 + p-hydroxyphenylpyruvate -> CO2 + homogentisate | cytoplasm | 1.13.11.27 | 1_PFLU2997 | -
homogentisate 1,2-dioxygenase | homogentisate + O2 -> 4-maleyl-acetoacetate | cytoplasm | 1.13.11.5 | 1_PFLU1025 | -
PhhB; pterin recycling 4-alpha-carbinolamine dehydratase | pterin-4alpha-carbinolamine -> dihydro-monapterin | cytoplasm | 4.2.1.96 | 1_PFLU4459 | -

Genes: 1_PFLU1026, 1_PFLU1951, 1_PFLU1027, 1_PFLU5157, 1_PFLU1025, 1_PFLU4458, 1_PFLU4460, 1_PFLU2997, 1_PFLU4459